# Cardiolipin Biosynthesis CL(i-12:0/i-18:0/i-12:0/a-13:0) (SMP0053110, PW054018)

Organism: Homo sapiens
Category: Disease

## Description
Cardiolipin (CL) is an important component of the inner mitochondrial membrane where it constitutes about 20% of the total lipid composition. It is essential for the optimal function of numerous enzymes that are involved in mitochondrial energy metabolism. (Wikipedia) Cardiolipin biosynthesis occurs mainly in the mitochondria, but there also exists an alternative synthesis route for CDP-diacylglycerol that takes place in the endoplasmic reticulum. This second route may supplement this pathway. All membrane-localized enzymes are coloured dark green in the image. First, dihydroxyacetone phosphate (or glycerone phosphate) from glycolysis is used by the cytosolic enzyme glycerol-3-phosphate dehydrogenase [NAD(+)] to synthesize sn-glycerol 3-phosphate. Second, the mitochondrial outer membrane enzyme glycerol-3-phosphate acyltransferase esterifies an acyl-group to the sn-1 position of sn-glycerol 3-phosphate to form 1-acyl-sn-glycerol 3-phosphate (lysophosphatidic acid or LPA). Third, the enzyme 1-acyl-sn-glycerol-3-phosphate acyltransferase converts LPA into phosphatidic acid (PA or 1,2-diacyl-sn-glycerol 3-phosphate) by esterifying an acyl-group to the sn-2 position of the glycerol backbone. PA is then transferred to the inner mitochondrial membrane to continue cardiolipin synthesis. Fourth, magnesium-dependent phosphatidate cytidylyltransferase catalyzes the conversion of PA into CDP-diacylglycerol. Fifth, CDP-diacylglycerol--glycerol-3-phosphate 3-phosphatidyltransferase synthesizes phosphatidylglycerophosphate (PGP). Sixth, phosphatidylglycerophosphatase and protein-tyrosine phosphatase dephosphorylates PGP to form phosphatidylglycerol (PG). Last, cardiolipin synthase catalyzes the synthesis of cardiolipin by transferring a phosphatidyl group from a second CDP-diacylglycerol to PG. It requires a divalent metal cation cofactor. Newly synthesized cardiolipins undergo remodeling, a process carried out by the enzyme tafazzin. A mutated tafazzin gene disrupts this post-synthetic remodeling and causes Barth syndrome (BTHS), an X-linked human disease (PMID: 16973164). BTHS patients seem to lack acyl specificity and consequently, many potential cardiolipin species can exist (PMID: 16226238).

## Steps
1. NADH + Dihydroxyacetone phosphate + Hydrogen Ion => NAD + Glycerol 3-phosphate; enzyme: Glycerol-3-phosphate dehydrogenase [NAD(+)], cytoplasmic (GPD1)
2. Isododecanoyl-CoA + Glycerol 3-phosphate => Coenzyme A + LPA(i-12:0/0:0); enzyme: Glycerol-3-phosphate acyltransferase 1, mitochondrial (GPAM)
3. LPA(i-12:0/0:0) + Isooctadecanoyl-CoA => Coenzyme A + PA(i-12:0/i-18:0); enzyme: 1-acyl-sn-glycerol-3-phosphate acyltransferase epsilon (AGPAT5)
4. Cytidine triphosphate + PA(i-12:0/i-18:0) => CDP-DG(i-12:0/i-18:0) + Pyrophosphate; enzyme: Phosphatidate cytidylyltransferase 2 (CDS2); EC 2.7.7.41
5. CDP-DG(i-12:0/i-18:0) + Glycerol 3-phosphate => Cytidine monophosphate + PGP(i-12:0/i-18:0); enzyme: CDP-diacylglycerol--glycerol-3-phosphate 3-phosphatidyltransferase, mitochondrial (PGS1); EC 2.7.8.5
6. Water + PGP(i-12:0/i-18:0) => PG(i-12:0/i-18:0) + Phosphate; enzyme: Phosphatidylglycerophosphatase and protein-tyrosine phosphatase 1 (PTPMT1)
7. CDP-DG(i-12:0/a-13:0) + PG(i-12:0/i-18:0) => Cytidine monophosphate + CL(i-12:0/i-18:0/i-12:0/a-13:0); enzyme: Cardiolipin synthase (CRLS1)

## Linked pathways
Glycolysis via Dihydroxyacetone phosphate

## Proteins
Phosphatidate cytidylyltransferase 2 (CDS2, O95674); Cardiolipin synthase (CRLS1, Q9UJA2); CDP-diacylglycerol--glycerol-3-phosphate 3-phosphatidyltransferase, mitochondrial (PGS1, Q32NB8); Glycerol-3-phosphate acyltransferase 1, mitochondrial (GPAM, Q9HCL2); Glycerol-3-phosphate dehydrogenase [NAD(+)], cytoplasmic (GPD1, P21695); Phosphatidylglycerophosphatase and protein-tyrosine phosphatase 1 (PTPMT1, Q8WUK0); 1-acyl-sn-glycerol-3-phosphate acyltransferase epsilon (AGPAT5, Q9NUQ2)

## Metabolites
CDP-DG(i-12:0/a-13:0); CDP-DG(i-12:0/i-18:0); CL(i-12:0/i-18:0/i-12:0/a-13:0); Coenzyme A; Cytidine monophosphate; Cytidine triphosphate; Dihydroxyacetone phosphate; Glycerol 3-phosphate; Hydrogen Ion; Isododecanoyl-CoA; Isooctadecanoyl-CoA; LPA(i-12:0/0:0); NAD; NADH; PA(i-12:0/i-18:0); PG(i-12:0/i-18:0); PGP(i-12:0/i-18:0); Phosphate; Pyrophosphate; Water

## References
PMID 16678169, PMID 21173190, PMID 22409430, PMID 18238778, PMID 16460752, PMID 24549054, PMID 7772607, PMID 14702039, PMID 17974005